One subsystem of Rhizobium_leguminosarum_bv._viciae_3841_SEED_model (yw595/SEED), a genome-scale metabolic model of Rhizobium johnstonii 3841: 4 reactions and 7 genes.

- Glucose-1-phosphate + TTP <=> PPi + dTDPglucose in the cytosol. dTTP:alpha-D-glucose-1-phosphate thymidylyltransferase (EC 2.7.7.33), encoded by (peg.1695) or (peg.841).
- dTDPglucose => H2O + dTDP-4-oxo-6-deoxy-D-glucose in the cytosol. dTDPglucose 4,6-hydro-lyase (EC 4.2.1.46), encoded by (peg.1697) or (peg.598).
- dTDP-4-oxo-6-deoxy-D-glucose <=> dTDP-4-oxo-L-rhamnose in the cytosol. dTDP-4-dehydro-6-deoxy-D-glucose 3,5-epimerase (EC 5.1.3.13), encoded by (peg.1698) or (peg.267).
- NADP + dTDP-rhamnose <=> NADPH + H+ + dTDP-4-oxo-L-rhamnose in the cytosol. dTDP-6-deoxy-L-mannose:NADP+ 4-oxidoreductase (EC 1.1.1.133), encoded by peg.1696.

Subsystem: dTDP-rhamnose synthesis